# Cardiolipin Biosynthesis CL(18:4(6Z,9Z,12Z,15Z)/18:0/22:5(7Z,10Z,13Z,16Z,19Z)/16:0) (SMP0297696)

Organism: Mus musculus
Category: Metabolite Pathway / Metabolic

## Summary
Cardiolipin (CL) is an important component of the inner mitochondrial membrane where it constitutes about 20% of the total lipid composition. It is essential for the optimal function of numerous enzymes that are involved in mitochondrial energy metabolism (Wikipedia). Cardiolipin biosynthesis occurs mainly in the mitochondria, but there also exists an alternative synthesis route for CDP-diacylglycerol that takes place in the endoplasmic reticulum. This second route may supplement this pathway. All membrane-localized enzymes are coloured dark green in the image. First, dihydroxyacetone phosphate (or glycerone phosphate) from glycolysis is used by the cytosolic enzyme glycerol-3-phosphate dehydrogenase [NAD(+)] to synthesize sn-glycerol 3-phosphate. Second, the mitochondrial outer membrane enzyme glycerol-3-phosphate acyltransferase esterifies an acyl-group to the sn-1 position of sn-glycerol 3-phosphate to form 1-acyl-sn-glycerol 3-phosphate (lysophosphatidic acid or LPA). Third, the enzyme 1-acyl-sn-glycerol-3-phosphate acyltransferase converts LPA into phosphatidic acid (PA or 1,2-diacyl-sn-glycerol 3-phosphate) by esterifying an acyl-group to the sn-2 position of the glycerol backbone. PA is then transferred to the inner mitochondrial membrane to continue cardiolipin synthesis. Fourth, magnesium-dependent phosphatidate cytidylyltransferase catalyzes the conversion of PA into CDP-diacylglycerol. Fifth, CDP-diacylglycerol--glycerol-3-phosphate 3-phosphatidyltransferase synthesizes phosphatidylglycerophosphate (PGP). Sixth, phosphatidylglycerophosphatase and protein-tyrosine phosphatase dephosphorylates PGP to form phosphatidylglycerol (PG). Last, cardiolipin synthase catalyzes the synthesis of cardiolipin by transferring a phosphatidyl group from a second CDP-diacylglycerol to PG. It requires a divalent metal cation cofactor.

## Reactions among these elements
1. Dihydroxyacetone phosphate + NADH => Glycerol 3-phosphate + NAD; catalysed by Glycerol-3-phosphate dehydrogenase [NAD(+)], cytoplasmic (Gpd1)
2. Stearidonoyl-CoA + Glycerol 3-phosphate => Coenzyme A + LysoPA(18:4(6Z,9Z,12Z,15Z)/0:0); catalysed by Glycerol-3-phosphate acyltransferase (Gpam)

## Proteins
Glycerol-3-phosphate dehydrogenase [NAD(+)], cytoplasmic (Gpd1, P13707); Glycerol-3-phosphate dehydrogenase [NAD(+)], cytoplasmic (Gpd1, Q5DTS5); 1-Acyl-sn-glycerol-3-phosphate acyltransferase epsilon (Agpat5, Q9D1E8); 1-acyl-sn-glycerol-3-phosphate acyltransferase epsilon (Agpat5, Q8CGN6); Phosphatidate cytidylyltransferase 2 (Cds2, Q99L43); Phosphatidate cytidylyltransferase 2 (Cds2, Q6NSU1); CDP-diacylglycerol--glycerol-3-phosphate 3-phosphatidyltransferase, mitochondrial (Pgs1, Q8BHF7); CDP-diacylglycerol--glycerol-3-phosphate 3-phosphatidyltransferase, mitochondrial (Pgs1, Q8R4R7); Phosphatidylglycerophosphatase and protein-tyrosine phosphatase 1 (Ptpmt1, Q66GT5); Phosphatidylglycerophosphatase and protein-tyrosine phosphatase 1 (Ptpmt1, Q9D622); Glycerol-3-phosphate acyltransferase; Cardiolipin synthase

## Genes in the diagram
Gpam, Crls1

## Metabolites
CDP-DG(22:5(7Z,10Z,13Z,16Z,19Z)/16:0); Coenzyme A; Cytidine monophosphate; Cytidine triphosphate; Dihydroxyacetone phosphate; Glycerol 3-phosphate; Hydrogen Ion; LysoPA(18:4(6Z,9Z,12Z,15Z)/0:0); NAD; NADH; PA(18:4(6Z,9Z,12Z,15Z)/18:0); PG(16:0/16:0); Phosphate; Pyrophosphate; Stearidonoyl-CoA; Stearoyl-CoA; Water

## References
PMID 3027100, PMID 3755721, PMID 3015943, PMID 1721057, PMID 16682971, PMID 16141072